Pentose phosphate pathway in Deinococcus radiodurans R1 = ATCC 13939 = DSM 20539
Subsystem of Deinococcus radiodurans R1 SEED model (ModelSEED/ProjectNotebooks), a genome-scale metabolic model of Deinococcus radiodurans R1 = ATCC 13939 = DSM 20539. It holds 5 reactions and 6 genes.

- Glyceraldehyde3-phosphate + Sedoheptulose7-phosphate ⇌ D-fructose-6-phosphate + D-Erythrose4-phosphate in the cytosol. Sedoheptulose-7-phosphate:D-glyceraldehyde-3-phosphate (EC 2.2.1.2), encoded by peg.1519.
- D-fructose-6-phosphate + Glyceraldehyde3-phosphate ⇌ D-Xylulose5-phosphate + D-Erythrose4-phosphate in the cytosol. D-Fructose 6-phosphate:D-glyceraldehyde-3-phosphate glycolaldehyde (EC 2.2.1.1), encoded by peg.2436.
- D-Ribulose5-phosphate ⇌ D-Xylulose5-phosphate in the cytosol. D-Ribulose-5-phosphate 3-epimerase (EC 5.1.3.1), encoded by (peg.1583) or (peg.1922) or (peg.821).
- Glyceraldehyde3-phosphate + Sedoheptulose7-phosphate ⇌ ribose-5-phosphate + D-Xylulose5-phosphate in the cytosol. Sedoheptulose-7-phosphate:D-glyceraldehyde-3-phosphate (EC 2.2.1.1), encoded by peg.2436.
- NADP + beta-D-Glucose 6-phosphate ⇌ NADPH + H+ + 6-phospho-D-glucono-1-5-lactone in the cytosol. beta-D-Glucose-6-phosphate:NADP+ 1-oxoreductase (EC 1.1.1.49), encoded by peg.1778.

Genes: peg.2436, peg.1519, peg.1583, peg.1922, peg.821, peg.1778